A KEGG organism pathway
Organism: Planococcus sp. MB-3u-03 (Prokaryotes > Bacteria > Bacilli > Planococcus)
Projected from a reference pathway through KEGG orthologs, so not all of it need apply to this organism.

[Reactions]
* L-Glutamate => 2-Oxoglutarate. L-Glutamate + NAD+ + H2O <=> 2-Oxoglutarate + Ammonia + NADH + H+ (R00243, EC 1.4.1.2). Catalysed by glutamate dehydrogenase: CW734_05660, CW734_07415.
* Taurine => 5-L-Glutamyl-taurine. (5-L-Glutamyl)-peptide + Taurine <=> Peptide + 5-L-Glutamyl-taurine (R01687, EC 2.3.2.2). Catalysed by gamma-glutamyltranspeptidase / glutathione hydrolase: CW734_17270.

[Compounds on the reference map, across all species]
Pyruvate; Acetyl-CoA; L-Glutamate; 2-Oxoglutarate; Acetate; L-Alanine; Acetaldehyde; Sulfite; L-Cysteine; Acetyl phosphate; Taurine; L-Cysteate; Hypotaurine; Sulfoacetaldehyde; 3-Sulfino-L-alanine; Cysteamine; Taurocyamine; N-Phosphotaurocyamine; Taurocholate; 2-Hydroxyethanesulfonate; 5-L-Glutamyl-taurine; Aminoacetaldehyde; Sulfoacetate; Sulfoacetyl-CoA

Name of this pathway: Taurine and hypotaurine metabolism - Planococcus sp. MB-3u-03
KEGG pathway plx00430
Class: Metabolism > Metabolism of other amino acids

[Related pathways]
* Cysteine and methionine metabolism; Cyanoamino acid metabolism; Glutathione metabolism; Pyruvate metabolism; Sulfur metabolism
